One subsystem of Path2Models BMID000000140885, a genome-scale metabolic model of Vibrio cholerae serotype O1 (strain ATCC 39315 / El Tor Inaba N16961): 18 reactions and 22 genes.
The model assigns no subsystems; reactions are grouped by the KEGG pathway of their KEGG reaction, so a group may be only a fragment of its pathway. Arrows are two-way because the pipeline did not curate directions.

1. D-fructose-1,6-bisphosphate D-glyceraldehyde-3-phosphate-lyase (glycerone-phosphate-forming), EC 4.1.2.13
   D-fructofuranose 1,6-bisphosphate(4-) <=> D-glyceraldehyde 3-phosphate + glycerone phosphate  (intracellular)
   Genes: VC0478

2. D-glyceraldehyde-3-phosphate aldose-ketose-isomerase, EC 5.3.1.1
   glycerone phosphate <=> D-glyceraldehyde 3-phosphate  (intracellular)
   Genes: VC2670

3. D-Fructose 1-phosphate D-glyceraldehyde-3-phosphate-lyase, EC 4.1.2.13
   D-glyceraldehyde + glycerone phosphate <=> D-fructofuranose 1-phosphate(2-)  (intracellular)
   Genes: VC0478

4. Protein-N(pai)-phosphohistidine:sugar N(pai)-phosphotransferase, EC 2.7.1.69
   2 H(+) + Protein histidine + D-fructofuranose 1-phosphate(2-) <=> beta-D-fructofuranose + Protein N(pi)-phospho-L-histidine  (intracellular)
   Genes: VC1820 or VC1823 or VC1826 or VCA0516 or VCA0518

5. Protein-N(pai)-phosphohistidine:sugar N(pai)-phosphotransferase, EC 2.7.1.69
   2 H(+) + Protein histidine + D-sorbitol-6-phosphate <=> D-mannitol + Protein N(pi)-phospho-L-histidine  (intracellular)
   Genes: VCA1045

6. ATP:D-fructose 6-phosphotransferase, EC 2.7.1.1, 2.7.1.4
   H(+) + ADP + beta-D-fructofuranose 6-phosphate(2-) <=> beta-D-fructofuranose + ATP  (intracellular)
   Genes: VC0270 or VCA0656

7. ATP:D-fructose 1-phosphotransferase, EC 2.7.1.3
   H(+) + ADP + D-fructofuranose 1-phosphate(2-) <=> beta-D-fructofuranose + ATP  (intracellular)
   Genes: VC1820 or VC1823 or VC1826 or VCA0516 or VCA0518

8. ATP:D-fructose-1-phosphate 6-phosphotransferase, EC 2.7.1.56
   H(+) + D-fructofuranose 1,6-bisphosphate(4-) + ADP <=> ATP + D-fructofuranose 1-phosphate(2-)  (intracellular)
   Genes: VCA0517

9. ATP:D-fructose-6-phosphate 1-phosphotransferase, EC 2.7.1.11
   H(+) + D-fructofuranose 1,6-bisphosphate(4-) + ADP <=> ATP + beta-D-fructofuranose 6-phosphate(2-)  (intracellular)
   Genes: VC2689 or VC2544 or VC2688

10. D-Fructose-1,6-bisphosphate 1-phosphohydrolase, EC 3.1.3.11
   H2O + D-fructofuranose 1,6-bisphosphate(4-) <=> beta-D-fructofuranose 6-phosphate(2-) + phosphate  (intracellular)
   Genes: VC2544 or VC2688 or VC2689

11. D-Mannitol-1-phosphate:NAD+ 5-oxidoreductase, EC 1.1.1.140, 1.1.1.17
   H(+) + NADH(2-) + beta-D-fructofuranose 6-phosphate(2-) <=> NAD(+) + D-sorbitol-6-phosphate  (intracellular)
   Genes: VCA1046

12. D-mannose-6-phosphate aldose-ketose-isomerase, EC 5.3.1.8
   beta-D-fructofuranose 6-phosphate(2-) <=> D-mannopyranose 6-phosphate(2-)  (intracellular)
   Genes: VC0241 or VC0269 or VC1827

13. D-mannose 6-phosphate 1,6-phosphomutase, EC 5.4.2.8
   alpha-D-mannose 1-phosphate(2-) <=> D-mannopyranose 6-phosphate(2-)  (intracellular)
   Genes: VC0242 or VCA1041

14. diphosphate:D-fructose-6-phosphate 1-phosphotransferase, EC 2.7.1.90
   H(+) + D-fructofuranose 1,6-bisphosphate(4-) + phosphate <=> diphosphate(3-) + beta-D-fructofuranose 6-phosphate(2-)  (intracellular)
   Genes: VC2544 or VC2688 or VC2689

15. GTP:alpha-D-mannose-1-phosphate guanylyltransferase, EC 2.7.7.13
   H(+) + GTP + alpha-D-mannose 1-phosphate(2-) <=> diphosphate(3-) + GDP-alpha-D-mannose  (intracellular)
   Genes: VC0241

16. GDP-mannose 4,6-hydro-lyase (GDP-4-dehydro-6-deoxy-D-mannose-forming), EC 4.2.1.47
   H2O + GDP-4-dehydro-6-deoxy-alpha-D-mannose(2-) <=> GDP-alpha-D-mannose  (intracellular)
   Genes: VC0243

17. GDP:D-mannose-1-phosphate guanylyltransferase, EC 2.7.7.22
   H(+) + GDP-alpha-D-mannose + phosphate <=> H(+) + GDP(2-) + alpha-D-mannose 1-phosphate(2-)  (intracellular)
   Genes: VC0241

18. R03234, EC 1.1.1.-
   H(+) + NADPH + L-sorbose 1-phosphate <=> D-glucitol 6-phosphate + NADP(+)  (intracellular)
   Genes: VC1147

Subsystem: Fructose and mannose metabolism